Transport of unknown mechanism in an organism or community that the file does not name
Subsystem of SRR9220580.asm1 (Gibbons-Lab/2021_microbiome_course_data), a genome-scale metabolic model of an organism or community that the file does not name. It holds 4 reactions and 1 gene.
The model file names no subsystems; reactions are grouped by the subsystem or pathway that their identifiers have in BiGG, VMH, KEGG or MetaCyc, so a group may be only a fragment of its pathway.

1. Acetamide transport, extracellular (ADtr)
   Acetamide [extracellular space] → Acetamide [cytosol]

2. Release of biotin across the basolatral membrane (BTNTe)
   Biotin [cytosol] ⇌ Biotin [extracellular space]

3. IBTOLt
   Isobutanol [cytosol] → Isobutanol [extracellular space]

4. Inorganic phosphate exchange, diffusion (PIt)
   Phosphate [cytosol] → Phosphate [extracellular space]
   Genes: k141_21_108